. (ModelSEED/MicrobiomeNotebooks): Methane metabolism
Organism: Bifidobacterium pseudocatenulatum DSM 20438 = JCM 1200 = LMG 10505
8 reactions and 2 genes.
The model file names no subsystems; reactions are grouped by the subsystem or pathway that their identifiers have in BiGG, VMH, KEGG or MetaCyc, so a group may be only a fragment of its pathway.

1. D-Fructose-1,6-bisphosphate 1-phosphohydrolase (rxn00549_c0), EC 3.1.3.11
   H2O + D-fructose-1,6-bisphosphate -> Phosphate + D-fructose-6-phosphate  (cytosol)
   Genes: HGADJN_08905

2. D-fructose-1,6-bisphosphate D-glyceraldehyde-3-phosphate-lyase (glycerone-phosphate-forming) (rxn00786_c0), EC 4.1.2.13
   D-fructose-1,6-bisphosphate <-> Glycerone-phosphate + Glyceraldehyde3-phosphate  (cytosol)
   Genes: HGADJN_00295

3. 7-mercaptoheptanoylthreonine synthase (rxn10425_c0)
   ATP + L-Threonine + 7-mercaptoheptanoic acid -> ADP + Phosphate + H+ + 7-mercaptoheptanoylthreonine  (cytosol)

4. coenzyme b synthatse (rxn10475_c0), EC 2.7.1.-
   7-mercaptoheptanoylthreonine + ATP -> ADP + HTP  (cytosol)

5. (2S)-lactyl-2-diphospho-5'-guanosine:7,8-didemethyl-8-hydroxy-5-deazariboflavin lactylphosphotransferase (rxn16235_c0), EC 2.7.8.28
   7,8-didemethyl-8-hydroxy-5-deazariboflavin + lactyl-(2)-diphospho-(5')-guanosine -> H+ + GMP + 10-[(2S,3S,4R)-5-{[(1S)-1-carboxylatoethyl phosphonato]oxy}-2,3,4-trihydroxypentyl]-8-hydroxy- 2,4-dioxo-2H,3H,4H,10H-pyrimido[4,5-b]quinolin-3-ide  (cytosol)

6. L-glutamate:coenzyme F420-0 ligase (GDP-forming) (rxn16236_c0), EC 6.3.2.31
   10-[(2S,3S,4R)-5-{[(1S)-1-carboxylatoethyl phosphonato]oxy}-2,3,4-trihydroxypentyl]-8-hydroxy- 2,4-dioxo-2H,3H,4H,10H-pyrimido[4,5-b]quinolin-3-ide + L-Glutamate + GTP -> Coenzyme F420-1 + Phosphate + GDP + H+  (cytosol)

7. L-glutamate:coenzyme F420-1 ligase (GDP-forming) (rxn16237_c0), EC 6.3.2.34
   L-Glutamate + GTP + Coenzyme F420-1 -> Phosphate + GDP + H+ + Coenzyme F420  (cytosol)

8. L-glutamate:coenzyme gamma-F420-2 (ADP-forming) (rxn16238_c0), EC 6.3.2.32
   Coenzyme F420 + ATP + L-Glutamate -> ADP + Phosphate + H+ + 5-O-({[(2S)-1-{[(1S)-1-carboxylato-4-{[(1S)-1-carboxylato-4-{[(1S)-1,3-dicarboxylatopropyl]amino}-4-oxobutyl]amino}-4-oxobutyl]amino}-1-oxopropan-2-yl]oxy}phosphinato)-1-deoxy-1-(8-hydroxy-2,4-dioxo-2H-pyrimido[4,5-b]quinolin-3-id-10(4H)-yl)-D-ribitol  (cytosol)